# Nucleotide metabolism - Streptococcus agalactiae GD201008-001 (serotype Ia)
KEGG pathway sgc01232
Organism: Streptococcus agalactiae GD201008-001 (serotype Ia) (Prokaryotes > Bacteria > Bacilli > Streptococcus)
Derived from the reference map by orthology, which does not show that the pathway is active here.
Class: Pathway map

Deoxyribonucleotide biosynthesis, ADP/GDP/CDP/UDP => dATP/dGTP/dCTP/dUTP (module M00053, complete in this genome)
Step 1: ADP => dADP. dADP + Thioredoxin disulfide + H2O <=> Thioredoxin + ADP (R02017, EC 1.17.4.1). Catalysed by ribonucleoside-diphosphate reductase alpha chain: nrdE (A964_0427), nrdE (A964_0822); ribonucleoside-diphosphate reductase beta chain: nrdF (A964_0425), nrdF (A964_0821).
Step 2: dADP <=> dATP. ATP + dADP <=> ADP + dATP (R01137, EC 2.7.4.6). Catalysed by nucleoside-diphosphate kinase: ndk (A964_0905).
Step 3: New starting compound: GDP => dGDP. dGDP + Thioredoxin disulfide + H2O <=> GDP + Thioredoxin (R02019, EC 1.17.4.1). Catalysed by ribonucleoside-diphosphate reductase alpha chain: nrdE; ribonucleoside-diphosphate reductase beta chain: nrdF.
Step 4: dGDP <=> dGTP. ATP + dGDP <=> ADP + dGTP (R01857, EC 2.7.4.6). Catalysed by nucleoside-diphosphate kinase: ndk.
Step 5: New starting compound: CDP => dCDP. dCDP + Thioredoxin disulfide + H2O <=> Thioredoxin + CDP (R02024, EC 1.17.4.1). Catalysed by ribonucleoside-diphosphate reductase alpha chain: nrdE; ribonucleoside-diphosphate reductase beta chain: nrdF.
Step 6: dCDP <=> dCTP. ATP + dCDP <=> ADP + dCTP (R02326, EC 2.7.4.6). Catalysed by nucleoside-diphosphate kinase: ndk.
Step 7: New starting compound: UDP <=> dUDP. dUDP + Thioredoxin disulfide + H2O <=> Thioredoxin + UDP (R02018, EC 1.17.4.1). Catalysed by ribonucleoside-diphosphate reductase alpha chain: nrdE; ribonucleoside-diphosphate reductase beta chain: nrdF.
Step 8: dUDP <=> dUTP. ATP + dUDP <=> ADP + dUTP (R02331, EC 2.7.4.6). Catalysed by nucleoside-diphosphate kinase: ndk.

Pyrimidine deoxyribonucleotide biosynthesis, UDP => dTTP (module M00938, complete in this genome)
Step 1: UDP <=> dUDP. Reaction R02018 (nrdE, nrdF), as in step 7 of module M00053.
Step 2: dUDP <=> dUTP. Reaction R02331 (ndk), as in step 8 of module M00053.
Step 3: dUTP => dUMP. dUTP + H2O <=> dUMP + Diphosphate (R02100, EC 3.6.1.23). Catalysed by dUTP diphosphatase: dut (A964_0112).
Step 4: dUMP => dTMP. dUMP + 5,10-Methylenetetrahydrofolate <=> Dihydrofolate + dTMP (R02101, EC 2.1.1.45). Catalysed by thymidylate synthase: thyA (A964_1229).
Step 5: dTMP => dTDP. ATP + dTMP <=> ADP + dTDP (R02094, EC 2.7.4.9). Catalysed by dTMP kinase: tmk (A964_1482).
Step 6: dTDP <=> dTTP. ATP + dTDP <=> ADP + dTTP (R02093, EC 2.7.4.6). Catalysed by nucleoside-diphosphate kinase: ndk.

Guanine ribonucleotide biosynthesis, IMP => GDP,GTP (module M00050, complete in this genome)
Step 1: IMP => Xanthosine 5'-phosphate. IMP + NAD+ + H2O <=> Xanthosine 5'-phosphate + NADH + H+ (R01130, EC 1.1.1.205). Catalysed by IMP dehydrogenase: guaB (A964_2006).
Step 2: Xanthosine 5'-phosphate => GMP. ATP + Xanthosine 5'-phosphate + Ammonia <=> AMP + Diphosphate + GMP (R01230, EC 6.3.5.2). Catalysed by GMP synthase (glutamine-hydrolysing): guaA (A964_0945). Alternatively: ATP + Xanthosine 5'-phosphate + L-Glutamine + H2O <=> AMP + Diphosphate + GMP + L-Glutamate (R01231, EC 6.3.5.2). Catalysed by GMP synthase (glutamine-hydrolysing): guaA.
Step 3: GMP <=> GDP. ATP + GMP <=> ADP + GDP (R00332, EC 2.7.4.8). Catalysed by guanylate kinase: gmk (A964_0320).
Step 4: GDP <=> GTP. ATP + GDP <=> ADP + GTP (R00330, EC 2.7.4.6). Catalysed by nucleoside-diphosphate kinase: ndk.

Pyrimidine ribonucleotide biosynthesis, UMP => UDP/UTP,CDP/CTP (module M00052, complete in this genome)
Step 1: UMP <=> UDP. ATP + UMP <=> ADP + UDP (R00158, EC 2.7.4.22). Catalysed by uridylate kinase: pyrH (A964_1420).
Step 2: UDP <=> UTP. ATP + UDP <=> ADP + UTP (R00156, EC 2.7.4.6). Catalysed by nucleoside-diphosphate kinase: ndk.
Step 3: UTP => CTP. ATP + UTP + Ammonia <=> ADP + Orthophosphate + CTP (R00571, EC 6.3.4.2). Catalysed by CTP synthase: pyrG (A964_0110). Alternatively: ATP + UTP + L-Glutamine + H2O <=> ADP + Orthophosphate + CTP + L-Glutamate (R00573, EC 6.3.4.2). Catalysed by CTP synthase: pyrG.
Step 4: CTP <=> CDP. ATP + CDP <=> ADP + CTP (R00570, EC 2.7.4.6). Catalysed by nucleoside-diphosphate kinase: ndk.

Adenine ribonucleotide biosynthesis, IMP => ADP,ATP (module M00049, complete in this genome)
Step 1: IMP => N6-(1,2-Dicarboxyethyl)-AMP. GTP + IMP + L-Aspartate <=> GDP + Orthophosphate + N6-(1,2-Dicarboxyethyl)-AMP (R01135, EC 6.3.4.4). Catalysed by adenylosuccinate synthase: purA (A964_1738).
Step 2: N6-(1,2-Dicarboxyethyl)-AMP => AMP. N6-(1,2-Dicarboxyethyl)-AMP <=> Fumarate + AMP (R01083, EC 4.3.2.2). Catalysed by adenylosuccinate lyase: purB (A964_0046).
Step 3: AMP <=> ADP. ATP + AMP <=> 2 ADP (R00127, EC 2.7.4.3). Catalysed by adenylate kinase: adk (A964_0078).
Step 4: ADP <=> ATP. ATP + NDP <=> ADP + Nucleoside triphosphate (R00331, EC 2.7.4.6). Catalysed by nucleoside-diphosphate kinase: ndk.

Adenine ribonucleotide degradation, AMP => Urate (module M00958, partly present)
Step 1: AMP => IMP. Reaction R00181. No gene is listed for this step.
Step 2: IMP => Inosine. IMP + H2O <=> Inosine + Orthophosphate (R01126, EC 3.1.3.5). Catalysed by 5'-nucleotidase: A964_1247.
Step 3: From the substrate of step 1: AMP => Adenosine. AMP + H2O <=> Adenosine + Orthophosphate (R00183, EC 3.1.3.5). Catalysed by 5'-nucleotidase: A964_1247.
Step 4: Adenosine => Inosine. Adenosine + H2O <=> Inosine + Ammonia (R01560, EC 3.5.4.4). Catalysed by adenosine deaminase: add (A964_0572).
Step 5: Inosine <=> Hypoxanthine. Inosine + Orthophosphate <=> Hypoxanthine + alpha-D-Ribose 1-phosphate (R01863, EC 2.4.2.1). Catalysed by purine-nucleoside phosphorylase: punA (A964_1153); purine-nucleoside phosphorylase: deoD (A964_1151).
Step 6: Hypoxanthine => Xanthine. Reaction R01768 or R01769. No gene is listed for this step.
Step 7: Xanthine => Urate. Reaction R02103 or R02107. No gene is listed for this step.

Guanine ribonucleotide degradation, GMP => Urate (module M00959, partly present)
Step 1: GMP => Guanosine. GMP + H2O <=> Guanosine + Orthophosphate (R01227, EC 3.1.3.5). Catalysed by 5'-nucleotidase: A964_1247.
Step 2: Guanosine <=> Guanine. Guanosine + Orthophosphate <=> Guanine + alpha-D-Ribose 1-phosphate (R02147, EC 2.4.2.1). Catalysed by purine-nucleoside phosphorylase: punA; purine-nucleoside phosphorylase: deoD.
Step 3: Guanine => Xanthine. Reaction R01676. No gene is listed for this step.
Step 4: Xanthine => Urate. Reaction R02103 or R02107. No gene is listed for this step.

Further reactions
  Adenine <=> AMP. AMP + Diphosphate <=> Adenine + 5-Phospho-alpha-D-ribose 1-diphosphate (R00190, EC 2.4.2.7). Catalysed by adenine phosphoribosyltransferase: apt (A964_1178).
  Hypoxanthine => IMP. IMP + Diphosphate <=> Hypoxanthine + 5-Phospho-alpha-D-ribose 1-diphosphate (R01132, EC 2.4.2.8). Catalysed by hypoxanthine phosphoribosyltransferase: hprT (A964_0014).
  GMP => IMP. IMP + Ammonia + NADP+ <=> GMP + NADPH + H+ (R01134, EC 1.7.1.7). Catalysed by GMP reductase: guaC (A964_1058).
  dGMP => Deoxyguanosine. dGMP + H2O <=> Deoxyguanosine + Orthophosphate (R01968, EC 3.1.3.5). Catalysed by 5'-nucleotidase: A964_1247.
  Deoxyguanosine <=> Guanine. Deoxyguanosine + Orthophosphate <=> Guanine + 2-Deoxy-D-ribose 1-phosphate (R01969, EC 2.4.2.1). Catalysed by purine-nucleoside phosphorylase: punA; purine-nucleoside phosphorylase: deoD.
  Guanine => GMP. GMP + Diphosphate <=> Guanine + 5-Phospho-alpha-D-ribose 1-diphosphate (R01229, EC 2.4.2.22, 2.4.2.8). Catalysed by hypoxanthine phosphoribosyltransferase: hprT; xanthine phosphoribosyltransferase: xpt (A964_1057).
  dGMP <=> dGDP. ATP + dGMP <=> ADP + dGDP (R02090, EC 2.7.4.8). Catalysed by guanylate kinase: gmk.
  Uracil => UMP. UMP + Diphosphate <=> Uracil + 5-Phospho-alpha-D-ribose 1-diphosphate (R00966, EC 2.4.2.9). Catalysed by uracil phosphoribosyltransferase: upp (A964_1492); pyrimidine operon attenuation protein / uracil phosphoribosyltransferase: pyrR (A964_1278).
  UMP => Uridine. UMP + H2O <=> Uridine + Orthophosphate (R00963, EC 3.1.3.5). Catalysed by 5'-nucleotidase: A964_1247.
  Uridine => UMP. ATP + Uridine <=> ADP + UMP (R00964, EC 2.7.1.48). Catalysed by uridine kinase: udk (A964_0829).
  Uridine => UMP. GTP + Uridine <=> GDP + UMP (R00968, EC 2.7.1.48). Catalysed by uridine kinase: udk.
  Uridine <=> Uracil. Uridine + Orthophosphate <=> Uracil + alpha-D-Ribose 1-phosphate (R01876, EC 2.4.2.3). Catalysed by uridine phosphorylase: udp (A964_1917).
  CMP => Cytidine. CMP + H2O <=> Cytidine + Orthophosphate (R00511, EC 3.1.3.5). Catalysed by 5'-nucleotidase: A964_1247.
  Cytidine => CMP. ATP + Cytidine <=> ADP + CMP (R00513, EC 2.7.1.48). Catalysed by uridine kinase: udk.
  CMP <=> CDP. ATP + CMP <=> ADP + CDP (R00512, EC 2.7.4.25). Catalysed by CMP/dCMP kinase: cmk (A964_1299).
  Cytidine => CMP. GTP + Cytidine <=> GDP + CMP (R00517, EC 2.7.1.48). Catalysed by uridine kinase: udk.
  Cytidine => Uridine. Cytidine + H2O <=> Uridine + Ammonia (R01878, EC 3.5.4.5). Catalysed by cytidine deaminase: cdd (A964_0931).
  dCMP => dUMP. dCMP + H2O <=> dUMP + Ammonia (R01663, EC 3.5.4.12). Catalysed by dCMP deaminase: comEB (A964_1607).
  dUMP => dUDP. ATP + dUMP <=> ADP + dUDP (R02098, EC 2.7.4.9). Catalysed by dTMP kinase: tmk.
  dUMP => Deoxyuridine. dUMP + H2O <=> Deoxyuridine + Orthophosphate (R02102, EC 3.1.3.5). Catalysed by 5'-nucleotidase: A964_1247.
  Deoxyuridine => dUMP. ATP + Deoxyuridine <=> ADP + dUMP (R02099, EC 2.7.1.21). Catalysed by thymidine kinase: tdk (A964_1050).
  dCMP => Deoxycytidine. dCMP + H2O <=> Deoxycytidine + Orthophosphate (R01664, EC 3.1.3.5). Catalysed by 5'-nucleotidase: A964_1247.
  dCMP <=> dCDP. ATP + dCMP <=> ADP + dCDP (R01665, EC 2.7.4.25). Catalysed by CMP/dCMP kinase: cmk.
  Deoxycytidine => Deoxyuridine. Deoxycytidine + H2O <=> Deoxyuridine + Ammonia (R02485, EC 3.5.4.5). Catalysed by cytidine deaminase: cdd.
  dTMP => Thymidine. dTMP + H2O <=> Thymidine + Orthophosphate (R01569, EC 3.1.3.5). Catalysed by 5'-nucleotidase: A964_1247.
  Thymidine => dTMP. ATP + Thymidine <=> ADP + dTMP (R01567, EC 2.7.1.21). Catalysed by thymidine kinase: tdk.
  Adenosine <=> Adenine. Adenosine + Orthophosphate <=> Adenine + alpha-D-Ribose 1-phosphate (R01561, EC 2.4.2.1). Catalysed by purine-nucleoside phosphorylase: punA; purine-nucleoside phosphorylase: deoD.
  Xanthine => Xanthosine 5'-phosphate. Xanthosine 5'-phosphate + Diphosphate <=> Xanthine + 5-Phospho-alpha-D-ribose 1-diphosphate (R02142, EC 2.4.2.22, 2.4.2.8). Catalysed by hypoxanthine phosphoribosyltransferase: hprT; xanthine phosphoribosyltransferase: xpt.
  Xanthosine 5'-phosphate => Xanthosine. Xanthosine 5'-phosphate + H2O <=> Xanthosine + Orthophosphate (R02719, EC 3.1.3.5). Catalysed by 5'-nucleotidase: A964_1247.
  Xanthosine <=> Xanthine. Xanthosine + Orthophosphate <=> Xanthine + alpha-D-Ribose 1-phosphate (R02297, EC 2.4.2.1). Catalysed by purine-nucleoside phosphorylase: punA; purine-nucleoside phosphorylase: deoD.
  ATP => dATP. ATP + Formate <=> dATP + CO2 + H2O (R11634, EC 1.1.98.6). Catalysed by ribonucleoside-triphosphate reductase (formate): nrdD (A964_1932).
  GTP => dGTP. GTP + Formate <=> dGTP + CO2 + H2O (R11633, EC 1.1.98.6). Catalysed by ribonucleoside-triphosphate reductase (formate): nrdD.
  UTP => dUTP. UTP + Formate <=> dUTP + CO2 + H2O (R11635, EC 1.1.98.6). Catalysed by ribonucleoside-triphosphate reductase (formate): nrdD.
  CTP => dCTP. CTP + Formate <=> dCTP + CO2 + H2O (R11636, EC 1.1.98.6). Catalysed by ribonucleoside-triphosphate reductase (formate): nrdD.
  XTP => Xanthosine 5'-phosphate. XTP + H2O <=> Xanthosine 5'-phosphate + Diphosphate (R02720, EC 3.6.1.66). Catalysed by XTP/dITP diphosphohydrolase: rdgB (A964_1505).
  dIDP <=> dITP. ATP + dIDP <=> ADP + dITP (R03530, EC 2.7.4.6). Catalysed by nucleoside-diphosphate kinase: ndk.
  dITP => 2'-Deoxyinosine 5'-phosphate. dITP + H2O <=> 2'-Deoxyinosine 5'-phosphate + Diphosphate (R03531, EC 3.6.1.66). Catalysed by XTP/dITP diphosphohydrolase: rdgB.
  2'-Deoxyinosine 5'-phosphate => Deoxyinosine. 2'-Deoxyinosine 5'-phosphate + H2O <=> Deoxyinosine + Orthophosphate (R12958, EC 3.1.3.5). Catalysed by 5'-nucleotidase: A964_1247.
  Deoxyinosine <=> Hypoxanthine. Deoxyinosine + Orthophosphate <=> Hypoxanthine + 2-Deoxy-D-ribose 1-phosphate (R02748, EC 2.4.2.1). Catalysed by purine-nucleoside phosphorylase: punA; purine-nucleoside phosphorylase: deoD.
  IDP <=> ITP. ATP + IDP <=> ADP + ITP (R00722, EC 2.7.4.6). Catalysed by nucleoside-diphosphate kinase: ndk.
  dAMP <=> dADP. ATP + dAMP <=> ADP + dADP (R01547, EC 2.7.4.3). Catalysed by adenylate kinase: adk.
  dAMP => Deoxyadenosine. dAMP + H2O <=> Deoxyadenosine + Orthophosphate (R02088, EC 3.1.3.5). Catalysed by 5'-nucleotidase: A964_1247.
  Deoxyadenosine => Deoxyinosine. Deoxyadenosine + H2O <=> Deoxyinosine + Ammonia (R02556, EC 3.5.4.4). Catalysed by adenosine deaminase: add.
  Deoxyadenosine <=> Adenine. Deoxyadenosine + Orthophosphate <=> Adenine + 2-Deoxy-D-ribose 1-phosphate (R02557, EC 2.4.2.1). Catalysed by purine-nucleoside phosphorylase: punA; purine-nucleoside phosphorylase: deoD.

Modules complete in this genome
  Adenine ribonucleotide biosynthesis, IMP => ADP,ATP (M00049)
  Guanine ribonucleotide biosynthesis, IMP => GDP,GTP (M00050)
  Pyrimidine ribonucleotide biosynthesis, UMP => UDP/UTP,CDP/CTP (M00052)
  Deoxyribonucleotide biosynthesis, ADP/GDP/CDP/UDP => dATP/dGTP/dCTP/dUTP (M00053)
  Pyrimidine deoxyribonucleotide biosynthesis, UDP => dTTP (M00938)
